Phenylalanine, tyrosine and tryptophan biosynthesis in Tritonibacter mobilis F1926
Subsystem of KBase model GCF_000376545.2, a genome-scale metabolic model of Tritonibacter mobilis F1926. It holds 19 reactions and 18 genes.
The model file names no subsystems; reactions are grouped by the subsystem or pathway that their identifiers have in BiGG, VMH, KEGG or MetaCyc, so a group may be only a fragment of its pathway.

reaction | equation | compartment | EC | gene rule | PMID
ATP:shikimate 3-phosphotransferase | ATP + Shikimate <=> ADP + H+ + 3-phosphoshikimate | cytosol | 2.7.1.71 | K529_RS06425 | -
Phosphoenolpyruvate:3-phosphoshikimate 5-O-(1-carboxyvinyl)-transferase | Phosphoenolpyruvate + 3-phosphoshikimate <=> Phosphate + 5-O--1-Carboxyvinyl-3-phosphoshikimate | cytosol | 2.5.1.19 | aroA [K529_RS18125] | -
5-O-(1-Carboxyvinyl)-3-phosphoshikimate phosphate-lyase (chorismate-forming) | 5-O--1-Carboxyvinyl-3-phosphoshikimate => Phosphate + Chorismate | cytosol | 4.2.3.5 | aroC [K529_RS13835] | -
Chorismate pyruvate-lyase (amino-accepting) | L-Glutamine + Chorismate => Pyruvate + L-Glutamate + H+ + Anthranilate | cytosol | 4.1.3.27 | trpE [K529_RS07665] and K529_RS07675 | -
N-(5-Phospho-D-ribosyl)anthranilate:pyrophosphate phosphoribosyl-transferase | Anthranilate + PRPP => PPi + H+ + N-5-phosphoribosyl-anthranilate | cytosol | 2.4.2.18 | trpD [K529_RS07680] | -
N-(5-Phospho-beta-D-ribosyl)anthranilate ketol-isomerase | N-5-phosphoribosyl-anthranilate <=> 1-(2-carboxyphenylamino)-1-deoxyribulose 5-phosphate | cytosol | 5.3.1.24 | K529_RS18095 | -
1-(2-Carboxyphenylamino)-1-deoxy-D-ribulose-5-phosphate carboxy-lyase(cyclizing) | H+ + 1-(2-carboxyphenylamino)-1-deoxyribulose 5-phosphate => H2O + CO2 + Indoleglycerol phosphate | cytosol | 4.1.1.48 | trpC [K529_RS07690] | -
(1S,2R)-1-C-(indol-3-yl)glycerol 3-phosphate D-glyceraldehyde-3-phosphate-lyase | Indoleglycerol phosphate <=> Glyceraldehyde3-phosphate + indol | cytosol | 4.1.2.8, 4.2.1.20 | trpB [K529_RS18085] and trpA [K529_RS18035] | -
L-serine hydro-lyase (adding indole; L-tryptophan-forming) | L-Serine + indol => H2O + L-Tryptophan | cytosol | 4.2.1.122, 4.2.1.20 | trpB [K529_RS18085] and trpA [K529_RS18035] | -
chorismate pyruvate-lyase (amino-accepting; anthranilate-forming) | NH3 + Chorismate => H2O + Pyruvate + H+ + Anthranilate | cytosol | 4.1.3.27 | trpE [K529_RS07665] and K529_RS07675 | -
Chorismate pyruvatemutase | Chorismate => Prephenate | cytosol | 5.4.99.5 | - | -
Prephenate:NAD+ oxidoreductase(decarboxylating) | NAD + Prephenate => NADH + CO2 + p-hydroxyphenylpyruvate | cytosol | 1.3.1.12 | K529_RS03380 | -
Prephenate:NADP+ oxidoreductase(decarboxylating) | NADP + Prephenate => NADPH + CO2 + p-hydroxyphenylpyruvate | cytosol | 1.3.1.13 | K529_RS03380 | -
prephenate hydro-lyase (decarboxylating; phenylpyruvate-forming) | H+ + Prephenate => H2O + CO2 + Phenylpyruvate | cytosol | 4.2.1.51, 4.2.1.91 | K529_RS12275 | -
L-arogenate:2-oxoglutarate aminotransferase | Oxaloacetate + Pretyrosine <=> L-Aspartate + Prephenate | cytosol | 2.6.1.57, 2.6.1.78 | hisC [K529_RS03375] | -
Shikimate:NADP+ 3-oxidoreductase | NADP + Shikimate <=> NADPH + H+ + 3-Dehydroshikimate | cytosol | 1.1.1.25, 1.1.1.282 | K529_RS14575 | -
Phosphoenolpyruvate:D-erythrose-4-phosphate C-(1-carboxyvinyl)transferase (phosphate hydrolysing, 2-carboxy-2-oxoethyl-forming) | H2O + Phosphoenolpyruvate + D-Erythrose4-phosphate => Phosphate + DAHP | cytosol | 2.5.1.54, 4.1.2.15 | K529_RS06995 and K529_RS01160 | -
2-Dehydro-3-deoxy-D-arabino-heptonate 7-phosphate phosphate-lyase (cyclyzing) | DAHP => Phosphate + 5-Dehydroquinate | cytosol | 4.2.3.4 | aroB [K529_RS06420] | -
3-Dehydroquinate hydro-lyase | 5-Dehydroquinate => H2O + 3-Dehydroshikimate | cytosol | 4.2.1.10 | aroQ [K529_RS07305] | -